One subsystem of KBase model GCF_001620305.1, a genome-scale metabolic model of Rhodococcoides fascians D188: 10 reactions and 18 genes.
The model file names no subsystems; reactions are grouped by the subsystem or pathway that their identifiers have in BiGG, VMH, KEGG or MetaCyc, so a group may be only a fragment of its pathway.

1. 2-phenylacetamide amidohydrolase, EC 3.5.1.4
   H2O + H+ + 2-Phenylacetamide ⇌ NH3 + PACT  (cytosol)
   Genes: A3L23_RS06845 and A3L23_RS15915 and A3L23_RS03445

2. Phenylacetate:CoA ligase, EC 6.2.1.30
   ATP + CoA + PACT → PPi + AMP + 2 H+ + Phenylacetyl-CoA  (cytosol)
   Genes: A3L23_RS10930

3. 3-(2-hydroxyphenyl)propanoate,NADH2:oxygen oxidoreductase(3-hydroxylating), EC 1.14.13.4
   NADH + O2 + H+ + Melilotate → H2O + NAD + 2,3-Dihydroxyphenylpropanoate  (cytosol)
   Genes: A3L23_RS10660

4. 3-phenylpropanoate,NADH:oxygen oxidoreductase (2,3-hydroxylating), EC 1.14.12.19
   NADH + O2 + H+ + Phenylpropanoate → NAD + cis-3-(3-carboxyethyl)-3,5-cyclohexadiene-1,2-diol  (cytosol)
   Genes: A3L23_RS10495

5. L-phenylalanine carboxy-lyase (phenylethylamine-forming), EC 4.1.1.28, 4.1.1.53
   L-Phenylalanine + H+ → CO2 + Phenethylamine  (cytosol)
   Genes: A3L23_RS24690

6. (S)-3-hydroxyacyl-CoA:NAD+ oxidoreductase, EC 1.1.1.157, 1.1.1.35
   NAD + 4 H+ + (3S)-3-Hydroxyadipyl-CoA ⇌ NADH + 3-Oxoadipyl-CoA  (cytosol)
   Genes: A3L23_RS10755 and A3L23_RS11510 and A3L23_RS13560 and A3L23_RS09710 and A3L23_RS07300 and A3L23_RS21970 and A3L23_RS02005

7. (2E)-3-(3-hydroxyphenyl)prop-2-enoate,NADH:oxygen oxidoreductase (2-hydroxylating), EC 1.14.13.127
   NADH + O2 + H+ + 3-Coumaric acid → H2O + NAD + 2,3-dihydroxicinnamic acid  (cytosol)
   Genes: A3L23_RS10660

8. 3-(3-hydroxyphenyl)propanoate,NADH:oxygen oxidoreductase (2-hydroxylating), EC 1.14.13.127
   NADH + O2 + H+ + Dihydro-3-coumaric acid → H2O + NAD + 2,3-Dihydroxyphenylpropanoate  (cytosol)
   Genes: A3L23_RS10660

9. L-Phenylalanine:2-oxoglutarate aminotransferase, EC 2.6.1.1, 2.6.1.5, 2.6.1.57
   2-Oxoglutarate + L-Phenylalanine ⇌ L-Glutamate + Phenylpyruvate  (cytosol)
   Genes: A3L23_RS10330 and A3L23_RS19765

10. Phenylpyruvate:oxygen oxidoreductase (hydroxylating,decarboxylating), EC 1.13.11.27
   O2 + Phenylpyruvate → CO2 + 2-Hydroxyphenylacetate  (cytosol)
   Genes: A3L23_RS11070 and A3L23_RS18330

Subsystem: Phenylalanine metabolism